Thiamine metabolism in Levilactobacillus brevis AG48
Subsystem of Lactobacillus brevis AG48 (Tjmoutinho/Lactobacillus), a genome-scale metabolic model of Levilactobacillus brevis AG48. It holds 7 reactions and 8 genes.
The model file names no subsystems; reactions are grouped by the subsystem or pathway that their identifiers have in BiGG, VMH, KEGG or MetaCyc, so a group may be only a fragment of its pathway.

1. ATP:thiamine diphosphotransferase (rxn00440_c), EC 2.7.6.2
   ATP + Thiamin ⇌ AMP + TPP + H+  (cytosol)
   Genes: 1384064_._3_._peg_._262

2. ATP:thiamin-phosphate phosphotransferase (rxn00438_c), EC 2.7.4.16
   ATP + H+ + Thiamine phosphate ⇌ ADP + TPP  (cytosol)
   Genes: 1384064_._3_._peg_._156

3. Thiamin hydrolase (rxn01537_c), EC 3.5.99.2
   H2O + Thiamin → H+ + Toxopyrimidine + 4-Methyl-5--2-hydroxyethyl-thiazole  (cytosol)
   Genes: 1384064_._3_._peg_._1705 or 1384064_._3_._peg_._549

4. ATP:4-amino-5-hydroxymethyl-2-methylpyrimidine 5-phosphotransferase (rxn02484_c), EC 2.7.1.49
   ATP + Toxopyrimidine ⇌ ADP + H+ + 4-Amino-5-phosphomethyl-2-methylpyrimidine  (cytosol)
   Genes: 1384064_._3_._peg_._1445 or 1384064_._3_._peg_._1604

5. ATP:4-amino-2-methyl-5-phosphomethylpyrimidine phosphotransferase (rxn03108_c), EC 2.7.4.7
   ATP + H+ + 4-Amino-5-phosphomethyl-2-methylpyrimidine ⇌ ADP + 4-Amino-2-methyl-5-diphosphomethylpyrimidine  (cytosol)
   Genes: 1384064_._3_._peg_._1445 or 1384064_._3_._peg_._1604

6. 2-methyl-4-amino-5-hydroxymethylpyrimidine-diphosphate:4-methyl-5-(2-phosphoethyl)-thiazole 2-methyl-4-aminopyridine-5-methenyltransferase (rxn02305_c), EC 2.5.1.3
   4-Methyl-5--2-phosphoethyl-thiazole + 4-Amino-2-methyl-5-diphosphomethylpyrimidine ⇌ PPi + Thiamine phosphate  (cytosol)
   Genes: 1384064_._3_._peg_._1446

7. ATP:4-methyl-5-(2-hydroxyethyl)-thiazole 2-phosphotransferase (rxn03075_c), EC 2.7.1.50
   ATP + 4-Methyl-5--2-hydroxyethyl-thiazole ⇌ ADP + H+ + 4-Methyl-5--2-phosphoethyl-thiazole  (cytosol)
   Genes: 1384064_._3_._peg_._1444

Genes: 1384064_._3_._peg_._1446, 1384064_._3_._peg_._1445, 1384064_._3_._peg_._1604, 1384064_._3_._peg_._262, 1384064_._3_._peg_._1705, 1384064_._3_._peg_._549, 1384064_._3_._peg_._1444, 1384064_._3_._peg_._156